Transport, Inner Membrane in an organism or community that the file does not name (part 2 of 3)
Subsystem of AA4 (Toepfer-Lab/C7-maize-syncom), a genome-scale metabolic model of an organism or community that the file does not name. It holds 360 reactions and 338 genes.
The model file names no subsystems; reactions are grouped by the subsystem or pathway that their identifiers have in BiGG, VMH, KEGG or MetaCyc, so a group may be only a fragment of its pathway.

128. D-galactarte transport via proton symport, reversible (periplasm)
   D-Galactarate [periplasm] + H+ [periplasm] → D-Galactarate [cytosol] + H+ [cytosol]
   Genes: WP_020883799.1 or WP_032678819.1

129. Galactitol transport via PEP:Pyr PTS (periplasm)
   Galactitol [periplasm] + Phosphoenolpyruvate [cytosol] → Galactitol 1-phosphate [cytosol] + Pyruvate [cytosol]
   Genes: WP_000487600.1 and WP_049023279.1

130. D-galacturonate transport via proton symport, reversible (periplasm)
   D-Galacturonate [periplasm] + H+ [periplasm] → D-Galacturonate [cytosol] + H+ [cytosol]
   Genes: WP_014171725.1 or WP_020884880.1 or WP_020884899.1 or (WP_014172020.1 and WP_014172021.1 and WP_014172022.1)

131. D-galactose transport via ABC system (periplasm), EC 3.6.3.17
   ATP [cytosol] + D-Galactose [periplasm] + H2O [cytosol] → ADP [cytosol] + D-Galactose [cytosol] + H+ [cytosol] + Phosphate [cytosol]
   Genes: (WP_014170905.1 and WP_014170907.1) or (WP_014170907.1 and WP_020883197.1) or (WP_025205793.1 and WP_032681853.1) or (WP_014170905.1 and WP_014170907.1 and WP_020883197.1) or (WP_020882909.1 and WP_020882912.1 and WP_025205793.1) or (WP_020882909.1 and WP_020882912.1 and WP_025205793.1 and WP_032681853.1)

132. D-galactose transport in via proton symport (periplasm)
   D-Galactose [periplasm] + H+ [periplasm] → D-Galactose [cytosol] + H+ [cytosol]
   Genes: WP_014171560.1

133. D-Glucosamine 6-phosphate transport via phosphate antiport (periplasm)
   D-Glucosamine 6-phosphate [periplasm] + 2 Phosphate [cytosol] → D-Glucosamine 6-phosphate [cytosol] + 2 Phosphate [periplasm]
   Genes: WP_020882733.1

134. D-glucosamine transport via PEP:Pyr PTS (periplasm)
   D-Glucosamine [periplasm] + Phosphoenolpyruvate [cytosol] → D-Glucosamine 6-phosphate [cytosol] + Pyruvate [cytosol]
   Genes: (WP_000487600.1 and WP_014170598.1) or (WP_000487600.1 and WP_006810994.1 and WP_014170598.1 and WP_014170599.1 and WP_049023279.1)

135. D-gluconate transport via proton symport, reversible (periplasm)
   D-Gluconate [periplasm] + H+ [periplasm] → D-Gluconate [cytosol] + H+ [cytosol]
   Genes: WP_014167979.1 or WP_014171973.1 or WP_014171987.1

136. D-glucarate transport via proton symport, reversible (periplasm)
   D-Glucarate [periplasm] + H+ [periplasm] → D-Glucarate [cytosol] + H+ [cytosol]
   Genes: WP_020883799.1 or WP_032678819.1

137. D-glucuronate transport via proton symport, reversible (periplasm)
   D-Glucuronate [periplasm] + H+ [periplasm] → D-Glucuronate [cytosol] + H+ [cytosol]
   Genes: WP_014168273.1 or WP_014171725.1 or WP_020884880.1 or WP_020884899.1 or (WP_014172020.1 and WP_014172021.1 and WP_014172022.1)

138. D-glucose transport via ABC system (periplasm), EC 3.6.3.17
   ATP [cytosol] + D-Glucose [periplasm] + H2O [cytosol] → ADP [cytosol] + D-Glucose [cytosol] + H+ [cytosol] + Phosphate [cytosol]
   Genes: (WP_014170905.1 and WP_014170907.1) or (WP_014170907.1 and WP_020883197.1) or (WP_014170905.1 and WP_014170907.1 and WP_020883197.1)

139. D-glucose transport via PEP:Pyr PTS (periplasm)
   D-Glucose [periplasm] + Phosphoenolpyruvate [cytosol] → D-Glucose 6-phosphate [cytosol] + Pyruvate [cytosol]
   Genes: (WP_000487600.1 and WP_003861316.1) or (WP_000487600.1 and WP_014170598.1) or (WP_000487600.1 and WP_003861316.1 and WP_049023279.1) or (WP_000487600.1 and WP_003861316.1 and WP_079231179.1) or (WP_000487600.1 and WP_003861316.1 and WP_014169582.1 and WP_049023279.1) or (WP_000487600.1 and WP_003861316.1 and WP_014169809.1 and WP_049023279.1) or (WP_000487600.1 and WP_006810994.1 and WP_014170598.1 and WP_014170599.1 and WP_049023279.1)

140. D-glucose transport in via proton symport (periplasm)
   D-Glucose [periplasm] + H+ [periplasm] → D-Glucose [cytosol] + H+ [cytosol]
   Genes: WP_014171560.1

141. L-glutamine transport via ABC system (periplasm), EC 3.6.3.21
   ATP [cytosol] + L-Glutamine [periplasm] + H2O [cytosol] → ADP [cytosol] + L-Glutamine [cytosol] + H+ [cytosol] + Phosphate [cytosol]
   Genes: (WP_014169471.1 and WP_079231124.1) or (WP_020884737.1 and WP_025204495.1) or (WP_014169252.1 and WP_014169254.1 and WP_014883108.1)

142. 4-aminobutyrate/glutamate antiport (periplasm)
   4-Aminobutanoate [cytosol] + L-Glutamate [periplasm] ⇌ 4-Aminobutanoate [periplasm] + L-Glutamate [cytosol]
   Genes: WP_079231486.1

143. L-glutamate transport via ABC system (periplasm), EC 3.6.3.21
   ATP [cytosol] + L-Glutamate [periplasm] + H2O [cytosol] → ADP [cytosol] + L-Glutamate [cytosol] + H+ [cytosol] + Phosphate [cytosol]
   Genes: WP_079231125.1 or (WP_014169127.1 and WP_014169128.1 and WP_020884992.1) or (WP_014169127.1 and WP_014169128.1 and WP_020884991.1 and WP_020884992.1) or (WP_014171877.1 and WP_014171880.1 and WP_079231626.1 and WP_079231627.1)

144. L-glutamate transport via proton symport, reversible (periplasm)
   L-Glutamate [periplasm] + H+ [periplasm] → L-Glutamate [cytosol] + H+ [cytosol]
   Genes: WP_013095082.1

145. Na+/glutamate symport (periplasm)
   L-Glutamate [periplasm] + Sodium [periplasm] → L-Glutamate [cytosol] + Sodium [cytosol]
   Genes: WP_014168040.1

146. Glyceraldehyde facilitated diffusion (periplasm)
   D-Glyceraldehyde [periplasm] ⇌ D-Glyceraldehyde [cytosol]
   Genes: WP_014885705.1

147. Sn-Glycerol 2-phosphate transport via ABC system (periplasm)
   ATP [cytosol] + Glycerol 2-phosphate [periplasm] + H2O [cytosol] → ADP [cytosol] + Glycerol 2-phosphate [cytosol] + H+ [cytosol] + Phosphate [cytosol]
   Genes: WP_014171997.1 and WP_014171998.1 and WP_079231607.1 and WP_079231608.1

148. Sn-Glycerol 3-phosphate transport via ABC system (periplasm), EC 3.6.3.20
   ATP [cytosol] + Glycerol 3-phosphate [periplasm] + H2O [cytosol] → ADP [cytosol] + Glycerol 3-phosphate [cytosol] + H+ [cytosol] + Phosphate [cytosol]
   Genes: (WP_032680361.1 and WP_079230932.1 and WP_079231607.1) or (WP_014171997.1 and WP_014171998.1 and WP_079231607.1 and WP_079231608.1)

149. Glycerol-3-phosphate : phosphate antiporter (periplasm)
   Glycerol 3-phosphate [periplasm] + Phosphate [cytosol] → Glycerol 3-phosphate [cytosol] + Phosphate [periplasm]
   Genes: WP_025203601.1

150. D-glycerate transport via proton symport, reversible (periplasm)
   (R)-Glycerate [periplasm] + H+ [periplasm] → (R)-Glycerate [cytosol] + H+ [cytosol]
   Genes: WP_020883799.1 or WP_032678819.1

151. Glycolate transport via proton symport, reversible (periplasm)
   Glycolate [periplasm] + H+ [periplasm] → Glycolate [cytosol] + H+ [cytosol]
   Genes: WP_020882668.1

152. Glycolate transport via sodium symport (periplasm)
   Glycolate [periplasm] + Sodium [periplasm] → Glycolate [cytosol] + Sodium [cytosol]
   Genes: WP_014168232.1

153. Glycerol transport via channel (periplasm)
   Glycerol [cytosol] ⇌ Glycerol [periplasm]
   Genes: WP_014885705.1 (can also be spontaneous)

154. Guanine transport in via proton symport (periplasm)
   Guanine [periplasm] + H+ [periplasm] → Guanine [cytosol] + H+ [cytosol]
   Genes: WP_032679316.1 or WP_079231865.1

155. Guanine transport via diffusion (periplasm)
   Guanine [periplasm] ⇌ Guanine [cytosol]
   Genes: WP_020882835.1

156. H2O transport via diffusion (periplasm)
   H2O [periplasm] ⇌ H2O [cytosol]
   Genes: WP_025204573.1 (can also be spontaneous)

157. H2s transport (periplasm)
   Hydrogen sulfide [cytosol] → Hydrogen sulfide [periplasm]
   Genes: none (spontaneous)

158. Hydrogen transport diffusion (periplasm)
   Hydrogen [periplasm] ⇌ Hydrogen [cytosol]
   Genes: none (spontaneous)

159. 3-hydroxycinnamic acid transport via proton symport, reversible (periplasm)
   3-hydroxycinnamic acid [periplasm] + H+ [periplasm] → 3-hydroxycinnamic acid [cytosol] + H+ [cytosol]
   Genes: WP_032677632.1

160. Mercury  Hg2  transport via diffusion  periplasm to cytoplasm
   Mercury charged 2 [periplasm] → Mercury charged 2 [cytosol]

161. L-histidine transport via ABC system (periplasm), EC 3.6.3.21
   ATP [cytosol] + H2O [cytosol] + L-Histidine [periplasm] → ADP [cytosol] + H+ [cytosol] + L-Histidine [cytosol] + Phosphate [cytosol]
   Genes: (WP_014170239.1 and WP_025204230.1) or (WP_008502590.1 and WP_020883126.1 and WP_020883127.1 and WP_020883129.1) or (WP_014171877.1 and WP_014171880.1 and WP_079231626.1 and WP_079231627.1)

162. L-histidine reversible transport via proton symport (periplasm)
   H+ [periplasm] + L-Histidine [periplasm] → H+ [cytosol] + L-Histidine [cytosol]
   Genes: WP_014168651.1 or WP_020884535.1

163. L-homoserineserine efflux via proton symport
   H+ [periplasm] + L-Homoserine [cytosol] → H+ [cytosol] + L-Homoserine [periplasm]
   Genes: WP_032679213.1 or WP_079231246.1

164. 3-(3-hydroxyphenyl)propionate transport via proton symport, reversible (periplasm)
   3-(3-hydroxy-phenyl)propionate [periplasm] + H+ [periplasm] → 3-(3-hydroxy-phenyl)propionate [cytosol] + H+ [cytosol]
   Genes: WP_032677632.1

165. Hypoxanthine transport in via proton symport (periplasm)
   H+ [periplasm] + Hypoxanthine [periplasm] → H+ [cytosol] + Hypoxanthine [cytosol]
   Genes: WP_079231865.1

166. Hypoxanthine transport (periplasm)
   Hypoxanthine [periplasm] ⇌ Hypoxanthine [cytosol]
   Genes: WP_020882835.1

167. Isocitrate transport periplasm
   Isocitrate [periplasm] → Isocitrate [cytosol]
   Genes: WP_014170977.1 and WP_014170979.1 and WP_020883153.1

168. L-idonate transport via proton symport, reversible (periplasm), EC 3.6.3
   H+ [periplasm] + L-Idonate [periplasm] → H+ [cytosol] + L-Idonate [cytosol]
   Genes: WP_014167979.1

169. Indole transport via proton symport, irreversible (periplasm)
   H+ [periplasm] + Indole [periplasm] → H+ [cytosol] + Indole [cytosol]
   Genes: WP_020885186.1 or WP_032679304.1 or (WP_020883637.1 and WP_025202897.1) or (WP_025202897.1 and WP_079231629.1) or (WP_020883637.1 and WP_025202897.1 and WP_079231629.1)

170. Indole transport via proton symport, reversible (periplasm)
   H+ [periplasm] + Indole [periplasm] → H+ [cytosol] + Indole [cytosol]
   Genes: WP_025202927.1

171. Isethionate transport via ABC system (periplasm)
   ATP [cytosol] + H2O [cytosol] + Isethionic acid [periplasm] → ADP [cytosol] + H+ [cytosol] + Isethionic acid [cytosol] + Phosphate [cytosol]
   Genes: WP_014169870.1 or WP_068794566.1 or WP_079231205.1 or (WP_025204544.1 and WP_079231205.1) or (WP_063156193.1 and WP_079231205.1) or (WP_014168800.1 and WP_014168801.1 and WP_014168802.1) or (WP_025204544.1 and WP_063156193.1 and WP_079231205.1)

172. KDO(2)-lipid IV A transport via ABC system (periplasm)
   ATP [cytosol] + H2O [cytosol] + KDO(2)-lipid IV(A) [cytosol] → ADP [cytosol] + H+ [cytosol] + KDO(2)-lipid IV(A) [periplasm] + Phosphate [cytosol]
   Genes: WP_020884816.1 or WP_047355644.1

173. L-alanyl-D-glutamate transport in via proton symport (periplasm)
   L-alanine-D-glutamate [periplasm] + H+ [periplasm] → L-alanine-D-glutamate [cytosol] + H+ [cytosol]
   Genes: WP_014169796.1

174. L-alanyl-L-glutamate transport in via proton symport (periplasm)
   L-alanine-L-glutamate [periplasm] + H+ [periplasm] → L-alanine-L-glutamate [cytosol] + H+ [cytosol]
   Genes: WP_014169796.1

175. L-cysteate transport via ABC system (periplasm)
   L-Cysteate [periplasm] + ATP [cytosol] + H2O [cytosol] → L-Cysteate [cytosol] + ADP [cytosol] + H+ [cytosol] + Phosphate [cytosol]
   Genes: WP_014169870.1

176. Lipoate transport via proton symport (periplasm)
   H+ [periplasm] + Lipoate [periplasm] → H+ [cytosol] + Lipoate [cytosol]

177. L-Lyxose transport via proton symport (periplasm)
   H+ [periplasm] + L-Lyxose [periplasm] → H+ [cytosol] + L-Lyxose [cytosol]
   Genes: WP_020883962.1

178. L-lactate reversible transport via proton symport (periplasm)
   H+ [periplasm] + L-Lactate [periplasm] → H+ [cytosol] + L-Lactate [cytosol]
   Genes: WP_020882668.1

179. D-Malate transport via proton symport (2 H) (periplasm)
   2 H+ [periplasm] + D-Malate [periplasm] → 2 H+ [cytosol] + D-Malate [cytosol]
   Genes: WP_014172087.1

180. Maltohexaose transport via ABC system (periplasm)
   ATP [cytosol] + H2O [cytosol] + Maltohexaose [periplasm] → ADP [cytosol] + H+ [cytosol] + Maltohexaose [cytosol] + Phosphate [cytosol]
   Genes: (WP_014168193.1 and WP_020882849.1 and WP_032681288.1) or (WP_014168193.1 and WP_014168196.1 and WP_020882849.1 and WP_020882850.1)

181. Maltopentaose transport via ABC system (periplasm)
   ATP [cytosol] + H2O [cytosol] + Maltopentaose [periplasm] → ADP [cytosol] + H+ [cytosol] + Maltopentaose [cytosol] + Phosphate [cytosol]
   Genes: (WP_014168193.1 and WP_020882849.1 and WP_032681288.1) or (WP_014168193.1 and WP_014168196.1 and WP_020882849.1 and WP_020882850.1)

182. Maltotriose transport via ABC system (periplasm), EC 3.6.3
   ATP [cytosol] + H2O [cytosol] + Maltotriose [periplasm] → ADP [cytosol] + H+ [cytosol] + Maltotriose [cytosol] + Phosphate [cytosol]
   Genes: (WP_014168193.1 and WP_020882849.1 and WP_032681288.1) or (WP_014168193.1 and WP_014168196.1 and WP_020882849.1 and WP_020882850.1)

183. Maltotetraose transport via ABC system (periplasm), EC 3.6.3
   ATP [cytosol] + H2O [cytosol] + Maltotetraose [periplasm] → ADP [cytosol] + H+ [cytosol] + Maltotetraose [cytosol] + Phosphate [cytosol]
   Genes: (WP_014168193.1 and WP_020882849.1 and WP_032681288.1) or (WP_014168193.1 and WP_014168196.1 and WP_020882849.1 and WP_020882850.1)

184. Maltose transport via ABC system (periplasm), EC 3.6.3.19
   ATP [cytosol] + H2O [cytosol] + Maltose [periplasm] → ADP [cytosol] + H+ [cytosol] + Maltose [cytosol] + Phosphate [cytosol]
   Genes: (WP_014168193.1 and WP_020882849.1 and WP_032681288.1) or (WP_014168193.1 and WP_014168196.1 and WP_020882849.1 and WP_020882850.1)

185. Maltose transport via PEP:Pyr PTS (periplasm)
   Maltose [periplasm] + Phosphoenolpyruvate [cytosol] → Maltose 6'-phosphate [cytosol] + Pyruvate [cytosol]
   Genes: (WP_000487600.1 and WP_003861316.1) or (WP_000487600.1 and WP_003861316.1 and WP_049023279.1) or (WP_000487600.1 and WP_003861316.1 and WP_014169809.1 and WP_049023279.1)

186. Malate transport via proton symport (2 H) (periplasm)
   2 H+ [periplasm] + L-Malate [periplasm] → 2 H+ [cytosol] + L-Malate [cytosol]
   Genes: WP_014172087.1

187. Malate transport via proton symport (3 H) (periplasm)
   3 H+ [periplasm] + L-Malate [periplasm] → 3 H+ [cytosol] + L-Malate [cytosol]
   Genes: WP_006178930.1 or WP_079230839.1

188. Mannose-6-phosphate transport via phosphate antiport (periplasm)
   D-Mannose 6-phosphate [periplasm] + 2 Phosphate [cytosol] → D-Mannose 6-phosphate [cytosol] + 2 Phosphate [periplasm]
   Genes: WP_020882733.1

189. 2-O-alpha-mannosyl-D-glycerate transport via PEP:Pyr PTS (periplasm)
   2(alpha-D-Mannosyl)-D-glycerate [periplasm] + Phosphoenolpyruvate [cytosol] → 2(alpha-D-Mannosyl-6-phosphate)-D-glycerate [cytosol] + Pyruvate [cytosol]
   Genes: WP_000487600.1 and WP_049023279.1 and WP_050737378.1

190. D-mannose transport via PEP:Pyr PTS (periplasm)
   D-Mannose [periplasm] + Phosphoenolpyruvate [cytosol] → D-Mannose 6-phosphate [cytosol] + Pyruvate [cytosol]
   Genes: (WP_000487600.1 and WP_014170598.1) or (WP_000487600.1 and WP_006810994.1 and WP_014170598.1 and WP_014170599.1 and WP_049023279.1)

191. Methanol reversible transport via diffusion (periplasm)
   Methanol [periplasm] ⇌ Methanol [cytosol]
   Genes: none (spontaneous)

192. D-methionine transport via ABC system (periplasm)
   ATP [cytosol] + H2O [cytosol] + D-Methionine [periplasm] → ADP [cytosol] + H+ [cytosol] + D-Methionine [cytosol] + Phosphate [cytosol]
   Genes: WP_014172013.1 or (WP_014168730.1 and WP_014172013.1) or (WP_014168731.1 and WP_070532974.1) or (WP_014168730.1 and WP_014168731.1 and WP_070532974.1)

193. 1-O-methyl-Beta-D-glucuronate transport via proton symport (periplasm)
   H+ [periplasm] + 1-O-methyl-Beta-D-glucuronate [periplasm] → H+ [cytosol] + 1-O-methyl-Beta-D-glucuronate [cytosol]
   Genes: WP_079230842.1

194. L-methionine R-oxide transport via ABC system (periplasm)
   ATP [cytosol] + H2O [cytosol] + L-methionine-R-sulfoxide [periplasm] → ADP [cytosol] + H+ [cytosol] + L-methionine-R-sulfoxide [cytosol] + Phosphate [cytosol]

195. Magnesium transport in via proton symport (periplasm)
   H+ [periplasm] + Magnesium [periplasm] → H+ [cytosol] + Magnesium [cytosol]
   Genes: WP_014170313.1

196. S-methylmethionine permease (periplasm)
   H+ [periplasm] + S-Methyl-L-methionine [periplasm] → H+ [cytosol] + S-Methyl-L-methionine [cytosol]
   Genes: WP_025205021.1

197. Mannitol transport via PEP:Pyr PTS (periplasm)
   D-Mannitol [periplasm] + Phosphoenolpyruvate [cytosol] → D-Mannitol 1-phosphate [cytosol] + Pyruvate [cytosol]
   Genes: WP_000487600.1 or (WP_000487600.1 and WP_025203579.1 and WP_049023279.1) or (WP_000487600.1 and WP_044866017.1 and WP_049023279.1) or (WP_000487600.1 and WP_014171343.1 and WP_014171344.1 and WP_041162835.1 and WP_049023279.1)

198. Methanesulfonate transport via ABC system (periplasm)
   ATP [cytosol] + H2O [cytosol] + Methanesulfonate [periplasm] → ADP [cytosol] + H+ [cytosol] + Methanesulfonate [cytosol] + Phosphate [cytosol]
   Genes: WP_014169870.1 or WP_068794566.1 or WP_079231205.1 or (WP_025204544.1 and WP_079231205.1) or (WP_063156193.1 and WP_079231205.1) or (WP_025204544.1 and WP_063156193.1 and WP_079231205.1)

199. Passive diffusion
   M-Xylene [periplasm] ⇌ M-Xylene [cytosol]

200. Nicotinic acid transport via proton symport  periplasm
   H+ [periplasm] + Nicotinate [periplasm] → H+ [cytosol] + Nicotinate [cytosol]

201. Ammonia transport out via proton antiport
   H+ [periplasm] + Ammonium [cytosol] → H+ [cytosol] + Ammonium [periplasm]
   Genes: WP_014170573.1

202. Nickel transport out via antiport (periplasm)
   H+ [periplasm] + Potassium [periplasm] + Nickel [cytosol] → H+ [cytosol] + Potassium [cytosol] + Nickel [periplasm]
   Genes: WP_079231068.1

203. NMN permease (periplasm)
   NMN [periplasm] → NMN [cytosol]
   Genes: WP_020884957.1

204. Nitrate transport via ABC system (periplasm), EC 3.6.3.26
   ATP [cytosol] + H2O [cytosol] + Nitrate [periplasm] → ADP [cytosol] + H+ [cytosol] + Nitrate [cytosol] + Phosphate [cytosol]
   Genes: WP_014169870.1 or (WP_025203917.1 and WP_050736926.1) or (WP_032681129.1 and WP_050736926.1) or (WP_014169870.1 and WP_025203917.1 and WP_050736926.1) or (WP_014169870.1 and WP_032681129.1 and WP_050736926.1) or (WP_014170482.1 and WP_025203917.1 and WP_050736926.1) or (WP_014170482.1 and WP_032681129.1 and WP_050736926.1) or (WP_014169870.1 and WP_014170482.1 and WP_025203917.1 and WP_050736926.1) or (WP_014169870.1 and WP_014170482.1 and WP_032681129.1 and WP_050736926.1)

205. Nitrate transport in via proton symport (periplasm)
   H+ [periplasm] + Nitrate [periplasm] → H+ [cytosol] + Nitrate [cytosol]
   Genes: WP_020885177.1

206. Oxaloacetate transport via proton symport 2 H  periplasm
   2 H+ [periplasm] + Oxaloacetate [periplasm] → 2 H+ [cytosol] + Oxaloacetate [cytosol]
   Genes: WP_014172087.1

207. Orotate transport via proton symport (2 H) (periplasm)
   2 H+ [periplasm] + Orotate [periplasm] → 2 H+ [cytosol] + Orotate [cytosol]
   Genes: WP_014172087.1

208. Phosphatidate transport via ABC system (n-C12:0, periplasm)
   ATP [cytosol] + H2O [cytosol] + 1,2-didodecanoyl-sn-glycerol 3-phosphate [cytosol] → ADP [cytosol] + H+ [cytosol] + 1,2-didodecanoyl-sn-glycerol 3-phosphate [periplasm] + Phosphate [cytosol]
   Genes: WP_020884816.1 or WP_047355644.1

209. Phosphatidate transport via ABC system (n-C14:0, periplasm)
   ATP [cytosol] + H2O [cytosol] + 1,2-ditetradecanoyl-sn-glycerol 3-phosphate [cytosol] → ADP [cytosol] + H+ [cytosol] + 1,2-ditetradecanoyl-sn-glycerol 3-phosphate [periplasm] + Phosphate [cytosol]
   Genes: WP_020884816.1 or WP_047355644.1

210. Phosphatidate transport via ABC system (n-C14:1, periplasm)
   ATP [cytosol] + H2O [cytosol] + 1,2-ditetradec-7-enoyl-sn-glycerol 3-phosphate [cytosol] → ADP [cytosol] + H+ [cytosol] + 1,2-ditetradec-7-enoyl-sn-glycerol 3-phosphate [periplasm] + Phosphate [cytosol]
   Genes: WP_020884816.1 or WP_047355644.1

211. Phosphatidate transport via ABC system (n-C16:0, periplasm)
   ATP [cytosol] + H2O [cytosol] + 1,2-dihexadecanoyl-sn-glycerol 3-phosphate [cytosol] → ADP [cytosol] + H+ [cytosol] + 1,2-dihexadecanoyl-sn-glycerol 3-phosphate [periplasm] + Phosphate [cytosol]
   Genes: WP_020884816.1 or WP_047355644.1

212. Phosphatidate transport via ABC system (n-C16:1, periplasm)
   ATP [cytosol] + H2O [cytosol] + 1,2-dihexadec-9-enoyl-sn-glycerol 3-phosphate [cytosol] → ADP [cytosol] + H+ [cytosol] + 1,2-dihexadec-9-enoyl-sn-glycerol 3-phosphate [periplasm] + Phosphate [cytosol]
   Genes: WP_020884816.1 or WP_047355644.1

213. Phosphatidate transport via ABC system (n-C18:0, periplasm)
   ATP [cytosol] + H2O [cytosol] + 1,2-dioctadecanoyl-sn-glycerol 3-phosphate [cytosol] → ADP [cytosol] + H+ [cytosol] + 1,2-dioctadecanoyl-sn-glycerol 3-phosphate [periplasm] + Phosphate [cytosol]
   Genes: WP_020884816.1 or WP_047355644.1

214. Phosphatidate transport via ABC system (n-C18:1, periplasm)
   ATP [cytosol] + H2O [cytosol] + 1,2-dioctadec-11-enoyl-sn-glycerol 3-phosphate [cytosol] → ADP [cytosol] + H+ [cytosol] + 1,2-dioctadec-11-enoyl-sn-glycerol 3-phosphate [periplasm] + Phosphate [cytosol]
   Genes: WP_020884816.1 or WP_047355644.1

215. Phosphatidylethanolamine transport via ABC system (n-C12:0, periplasm)
   ATP [cytosol] + H2O [cytosol] + Phosphatidylethanolamine (didodecanoyl, n-C12:0) [cytosol] → ADP [cytosol] + H+ [cytosol] + Phosphatidylethanolamine (didodecanoyl, n-C12:0) [periplasm] + Phosphate [cytosol]
   Genes: WP_020884816.1 or WP_047355644.1

216. Phosphatidylethanolamine transport via ABC system (n-C14:0, periplasm)
   ATP [cytosol] + H2O [cytosol] + Phosphatidylethanolamine (ditetradecanoyl, n-C14:0) [cytosol] → ADP [cytosol] + H+ [cytosol] + Phosphatidylethanolamine (ditetradecanoyl, n-C14:0) [periplasm] + Phosphate [cytosol]
   Genes: WP_020884816.1 or WP_047355644.1

217. Phosphatidylethanolamine transport via ABC system (n-C14:1, periplasm)
   ATP [cytosol] + H2O [cytosol] + Phosphatidylethanolamine (ditetradec-7-enoyl, n-C14:1) [cytosol] → ADP [cytosol] + H+ [cytosol] + Phosphatidylethanolamine (ditetradec-7-enoyl, n-C14:1) [periplasm] + Phosphate [cytosol]
   Genes: WP_020884816.1 or WP_047355644.1

218. Phosphatidylethanolamine transport via ABC system (n-C16:0, periplasm)
   ATP [cytosol] + H2O [cytosol] + Phosphatidylethanolamine (dihexadecanoyl, n-C16:0) [cytosol] → ADP [cytosol] + H+ [cytosol] + Phosphatidylethanolamine (dihexadecanoyl, n-C16:0) [periplasm] + Phosphate [cytosol]
   Genes: WP_020884816.1 or WP_047355644.1

219. Phosphatidylethanolamine transport via ABC system (n-C16:1, periplasm)
   ATP [cytosol] + H2O [cytosol] + Phosphatidylethanolamine (dihexadec-9enoyl, n-C16:1) [cytosol] → ADP [cytosol] + H+ [cytosol] + Phosphatidylethanolamine (dihexadec-9enoyl, n-C16:1) [periplasm] + Phosphate [cytosol]
   Genes: WP_020884816.1 or WP_047355644.1

220. Phosphatidylethanolamine transport via ABC system (n-C18:0, periplasm)
   ATP [cytosol] + H2O [cytosol] + Phosphatidylethanolamine (dioctadecanoyl, n-C18:0) [cytosol] → ADP [cytosol] + H+ [cytosol] + Phosphatidylethanolamine (dioctadecanoyl, n-C18:0) [periplasm] + Phosphate [cytosol]
   Genes: WP_020884816.1 or WP_047355644.1

221. Phosphatidylethanolamine transport via ABC system (n-C18:1, periplasm)
   ATP [cytosol] + H2O [cytosol] + Phosphatidylethanolamine (dioctadec-11-enoyl, n-C18:1) [cytosol] → ADP [cytosol] + H+ [cytosol] + Phosphatidylethanolamine (dioctadec-11-enoyl, n-C18:1) [periplasm] + Phosphate [cytosol]
   Genes: WP_020884816.1 or WP_047355644.1

222. Phosphatidylglycerol transport via ABC system (n-C12:0, periplasm)
   ATP [cytosol] + H2O [cytosol] + Phosphatidylglycerol (didodecanoyl, n-C12:0) [cytosol] → ADP [cytosol] + H+ [cytosol] + Phosphatidylglycerol (didodecanoyl, n-C12:0) [periplasm] + Phosphate [cytosol]
   Genes: WP_020884816.1 or WP_047355644.1

223. Phosphatidylglycerol transport via ABC system (n-C14:0, periplasm)
   ATP [cytosol] + H2O [cytosol] + Phosphatidylglycerol (ditetradecanoyl, n-C14:0) [cytosol] → ADP [cytosol] + H+ [cytosol] + Phosphatidylglycerol (ditetradecanoyl, n-C14:0) [periplasm] + Phosphate [cytosol]
   Genes: WP_020884816.1 or WP_047355644.1

224. Phosphatidylglycerol transport via ABC system (n-C14:1, periplasm)
   ATP [cytosol] + H2O [cytosol] + Phosphatidylglycerol (ditetradec-7-enoyl, n-C14:1) [cytosol] → ADP [cytosol] + H+ [cytosol] + Phosphatidylglycerol (ditetradec-7-enoyl, n-C14:1) [periplasm] + Phosphate [cytosol]
   Genes: WP_020884816.1 or WP_047355644.1

225. Phosphatidylglycerol transport via ABC system (n-C16:0, periplasm)
   ATP [cytosol] + H2O [cytosol] + Phosphatidylglycerol (dihexadecanoyl, n-C16:0) [cytosol] → ADP [cytosol] + H+ [cytosol] + Phosphatidylglycerol (dihexadecanoyl, n-C16:0) [periplasm] + Phosphate [cytosol]
   Genes: WP_020884816.1 or WP_047355644.1

226. Phosphatidylglycerol transport via ABC system (n-C16:1, periplasm)
   ATP [cytosol] + H2O [cytosol] + Phosphatidylglycerol (dihexadec-9-enoyl, n-C16:1) [cytosol] → ADP [cytosol] + H+ [cytosol] + Phosphatidylglycerol (dihexadec-9-enoyl, n-C16:1) [periplasm] + Phosphate [cytosol]
   Genes: WP_020884816.1 or WP_047355644.1

227. Phosphatidylglycerol transport via ABC system (n-C18:0, periplasm)
   ATP [cytosol] + H2O [cytosol] + Phosphatidylglycerol (dioctadecanoyl, n-C18:0) [cytosol] → ADP [cytosol] + H+ [cytosol] + Phosphatidylglycerol (dioctadecanoyl, n-C18:0) [periplasm] + Phosphate [cytosol]
   Genes: WP_020884816.1 or WP_047355644.1

228. Phosphatidylglycerol transport via ABC system (n-C18:1, periplasm)
   ATP [cytosol] + H2O [cytosol] + Phosphatidylglycerol (dioctadec-11-enoyl, n-C18:1) [cytosol] → ADP [cytosol] + H+ [cytosol] + Phosphatidylglycerol (dioctadec-11-enoyl, n-C18:1) [periplasm] + Phosphate [cytosol]
   Genes: WP_020884816.1 or WP_047355644.1

229. Phosphatidylglycerophosphate transport via ABC system (n-C12:0, periplasm)
   ATP [cytosol] + H2O [cytosol] + Phosphatidylglycerophosphate (didodecanoyl, n-C12:0) [cytosol] → ADP [cytosol] + H+ [cytosol] + Phosphatidylglycerophosphate (didodecanoyl, n-C12:0) [periplasm] + Phosphate [cytosol]
   Genes: WP_020884816.1 or WP_047355644.1

230. Phosphatidylglycerophosphate transport via ABC system (n-C14:0, periplasm)
   ATP [cytosol] + H2O [cytosol] + Phosphatidylglycerophosphate (ditetradecanoyl, n-C14:0) [cytosol] → ADP [cytosol] + H+ [cytosol] + Phosphatidylglycerophosphate (ditetradecanoyl, n-C14:0) [periplasm] + Phosphate [cytosol]
   Genes: WP_020884816.1 or WP_047355644.1

231. Phosphatidylglycerophosphate transport via ABC system (n-C14:1, periplasm)
   ATP [cytosol] + H2O [cytosol] + Phosphatidylglycerophosphate (ditetradec-7-enoyl, n-C14:1) [cytosol] → ADP [cytosol] + H+ [cytosol] + Phosphatidylglycerophosphate (ditetradec-7-enoyl, n-C14:1) [periplasm] + Phosphate [cytosol]
   Genes: WP_020884816.1 or WP_047355644.1

232. Phosphatidylglycerophosphate transport via ABC system (n-C16:0, periplasm)
   ATP [cytosol] + H2O [cytosol] + Phosphatidylglycerophosphate (dihexadecanoyl, n-C16:0) [cytosol] → ADP [cytosol] + H+ [cytosol] + Phosphatidylglycerophosphate (dihexadecanoyl, n-C16:0) [periplasm] + Phosphate [cytosol]
   Genes: WP_020884816.1 or WP_047355644.1

233. Phosphatidylglycerophosphate transport via ABC system (n-C16:1, periplasm)
   ATP [cytosol] + H2O [cytosol] + Phosphatidylglycerophosphate (dihexadec-9-enoyl, n-C16:1) [cytosol] → ADP [cytosol] + H+ [cytosol] + Phosphatidylglycerophosphate (dihexadec-9-enoyl, n-C16:1) [periplasm] + Phosphate [cytosol]
   Genes: WP_020884816.1 or WP_047355644.1

234. Phosphatidylglycerophosphate transport via ABC system (n-C18:0, periplasm)
   ATP [cytosol] + H2O [cytosol] + Phosphatidylglycerophosphate (dioctadecanoyl, n-C18:0) [cytosol] → ADP [cytosol] + H+ [cytosol] + Phosphatidylglycerophosphate (dioctadecanoyl, n-C18:0) [periplasm] + Phosphate [cytosol]
   Genes: WP_020884816.1 or WP_047355644.1

235. Phosphatidylglycerophosphate transport via ABC system (n-C18:1, periplasm)
   ATP [cytosol] + H2O [cytosol] + Phosphatidylglycerophosphate (dioctadec-11-enoyl, n-C18:1) [cytosol] → ADP [cytosol] + H+ [cytosol] + Phosphatidylglycerophosphate (dioctadec-11-enoyl, n-C18:1) [periplasm] + Phosphate [cytosol]
   Genes: WP_020884816.1 or WP_047355644.1

236. Protoheme transport via ABC system  periplasm to cytosol
   ATP [cytosol] + H2O [cytosol] + Protoheme [periplasm] → ADP [cytosol] + H+ [cytosol] + Protoheme [cytosol] + Phosphate [cytosol]
   Genes: WP_020884394.1 and WP_079231136.1 and WP_079231137.1

237. Pantothenate sodium symporter (periplasm)
   Sodium [periplasm] + (R)-Pantothenate [periplasm] → Sodium [cytosol] + (R)-Pantothenate [cytosol]
   Genes: WP_040018722.1